Fatty acid synthesis in Salmonella enterica subsp enterica serovar Newport str CVM 19536
Subsystem of AGORA2 Salmonella enterica subsp enterica serovar Newport str CVM 19536, a genome-scale metabolic model of Salmonella enterica subsp enterica serovar Newport str CVM 19536, version 2.01. It holds 131 reactions and 11 genes.

1. 2-methylpropionyl-ACPmalonyl-[acyl-carrier-protein] C-acyltransferase (decarboxylating) (3OAS2M3), EC 2.3.1.41
   2-methylpropionyl-ACP,isobutyryl-ACP + proton + Malonyl-[acyl-carrier protein] → 4-methyl-3-oxo-pentanoyl-ACP + acyl carrier protein + Carbon dioxide  (cytosol)
   Genes: SEEN536_RS36185 and SEEN536_RS36165

2. 4-methyl-3-oxo-pentanoyl-ACPNADP+ oxidoreductase (3OAR4M5), EC 1.1.1.100
   4-methyl-3-oxo-pentanoyl-ACP + proton + Nicotinamide adenine dinucleotide phosphate - reduced ⇌ 4-methyl-3-hydroxy-pentanoyl-ACP + Nicotinamide adenine dinucleotide phosphate  (cytosol)
   Genes: SEEN536_RS36175

3. 3-methylbutanoyl-ACPmalonyl-[acyl-carrier-protein] C-acyltransferase (decarboxylating) (3OAS3M4), EC 2.3.1.41
   3-methylbutanoyl-ACP,isovaleryl-ACP + proton + Malonyl-[acyl-carrier protein] → 5-methyl-3-oxo-hexanoyl-ACP + acyl carrier protein + Carbon dioxide  (cytosol)
   Genes: SEEN536_RS36165 and SEEN536_RS36185

4. 5-methyl-3-oxo-hexanoyl-ACPNADP+ oxidoreductase (3OAR5M6), EC 1.1.1.100
   5-methyl-3-oxo-hexanoyl-ACP + proton + Nicotinamide adenine dinucleotide phosphate - reduced ⇌ 5-methyl-3-hydroxy-hexanoyl-ACP + Nicotinamide adenine dinucleotide phosphate  (cytosol)
   Genes: SEEN536_RS36175

5. 5-methyl-3-hydroxy-hexanoyl-ACP hydro-lyase (3HAD5M6), EC 4.2.1.59
   5-methyl-3-hydroxy-hexanoyl-ACP → 5-methyl-trans-hex-2-enoyl-ACP + Water  (cytosol)

6. 5-methyl-trans-hex-2-enoyl-ACPNAD+ oxidoreductase (A-specific) (EAR5M6x), EC 1.3.1.9
   5-methyl-trans-hex-2-enoyl-ACP + proton + Nicotinamide adenine dinucleotide - reduced → 5-methyl-hexanoyl-ACP + Nicotinamide adenine dinucleotide  (cytosol)
   Genes: SEEN536_RS33150

7. 5-methyl-hexanoyl-ACPmalonyl-[acyl-carrier-protein] C-acyltransferase (decarboxylating) (3OAS5M6), EC 2.3.1.41
   5-methyl-hexanoyl-ACP + proton + Malonyl-[acyl-carrier protein] → 7-methyl-3-oxo-octanoyl-ACP + acyl carrier protein + Carbon dioxide  (cytosol)
   Genes: SEEN536_RS36185 and SEEN536_RS36165

8. 7-methyl-3-oxo-octanoyl-ACPNADP+ oxidoreductase (3OAR7M8), EC 1.1.1.100
   7-methyl-3-oxo-octanoyl-ACP + proton + Nicotinamide adenine dinucleotide phosphate - reduced ⇌ 7-methyl-3-hydroxy-octanoyl-ACP + Nicotinamide adenine dinucleotide phosphate  (cytosol)
   Genes: SEEN536_RS36175

9. 7-methyl-3-hydroxy-octanoyl-ACP hydro-lyase (3HAD7M8), EC 4.2.1.59
   7-methyl-3-hydroxy-octanoyl-ACP → 7-methyl-trans-oct-2-enoyl-ACP + Water  (cytosol)

10. 7-methyl-trans-oct-2-enoyl-ACPNAD+ oxidoreductase (A-specific) (EAR7M8x), EC 1.3.1.9
   7-methyl-trans-oct-2-enoyl-ACP + proton + Nicotinamide adenine dinucleotide - reduced → 7-methyl-octanoyl-ACP + Nicotinamide adenine dinucleotide  (cytosol)
   Genes: SEEN536_RS33150

11. 7-methyl-octanoyl-ACPmalonyl-[acyl-carrier-protein] C-acyltransferase (decarboxylating) (3OAS7M8), EC 2.3.1.41
   7-methyl-octanoyl-ACP + proton + Malonyl-[acyl-carrier protein] → 9-methyl-3-oxo-decanoyl-ACP + acyl carrier protein + Carbon dioxide  (cytosol)
   Genes: SEEN536_RS36185 and SEEN536_RS36165

12. 9-methyl-3-oxo-decanoyl-ACPNADP+ oxidoreductase (3OAR9M10), EC 1.1.1.100
   9-methyl-3-oxo-decanoyl-ACP + proton + Nicotinamide adenine dinucleotide phosphate - reduced ⇌ 9-methyl-3-hydroxy-decanoyl-ACP + Nicotinamide adenine dinucleotide phosphate  (cytosol)
   Genes: SEEN536_RS36175

13. 9-methyl-3-hydroxy-decanoyl-ACP hydro-lyase (3HAD9M10), EC 4.2.1.59
   9-methyl-3-hydroxy-decanoyl-ACP → 9-methyl-trans-dec-2-enoyl-ACP + Water  (cytosol)

14. 9-methyl-trans-dec-2-enoyl-ACPNAD+ oxidoreductase (A-specific) (EAR9M10x), EC 1.3.1.9
   9-methyl-trans-dec-2-enoyl-ACP + proton + Nicotinamide adenine dinucleotide - reduced → 9-methyl-decanoyl-ACP + Nicotinamide adenine dinucleotide  (cytosol)
   Genes: SEEN536_RS33150

15. 9-methyl-decanoyl-ACPmalonyl-[acyl-carrier-protein] C-acyltransferase (decarboxylating) (3OAS9M10), EC 2.3.1.41
   9-methyl-decanoyl-ACP + proton + Malonyl-[acyl-carrier protein] → 11-methyl-3-oxo-dodecanoyl-ACP + acyl carrier protein + Carbon dioxide  (cytosol)
   Genes: SEEN536_RS36185 and SEEN536_RS36165

16. 11-methyl-3-oxo-dodecanoyl-ACPNADP+ oxidoreductase (3OAR11M12), EC 1.1.1.100
   11-methyl-3-oxo-dodecanoyl-ACP + proton + Nicotinamide adenine dinucleotide phosphate - reduced ⇌ 11-methyl-3-hydroxy-dodecanoyl-ACP + Nicotinamide adenine dinucleotide phosphate  (cytosol)
   Genes: SEEN536_RS36175

17. 11-methyl-3-hydroxy-dodecanoyl-ACP hydro-lyase (3HAD11M12), EC 4.2.1.59
   11-methyl-3-hydroxy-dodecanoyl-ACP → 11-methyl-trans-dodec-2-enoyl-ACP + Water  (cytosol)

18. 11-methyl-trans-dodec-2-enoyl-ACPNAD+ oxidoreductase (A-specific) (EAR11M12x), EC 1.3.1.9
   11-methyl-trans-dodec-2-enoyl-ACP + proton + Nicotinamide adenine dinucleotide - reduced → 11-methyl-dodecanoyl-ACP + Nicotinamide adenine dinucleotide  (cytosol)
   Genes: SEEN536_RS33150

19. 11-methyl-dodecanoyl-ACPmalonyl-[acyl-carrier-protein] C-acyltransferase (decarboxylating) (3OAS11M12), EC 2.3.1.41
   11-methyl-dodecanoyl-ACP + proton + Malonyl-[acyl-carrier protein] → 13-methyl-3-oxo-tetra-decanoyl-ACP + acyl carrier protein + Carbon dioxide  (cytosol)
   Genes: SEEN536_RS36185 and SEEN536_RS36165

20. 13-methyl-3-oxo-tetra-decanoyl-ACPNADP+ oxidoreductase (3OAR13M14), EC 1.1.1.100
   13-methyl-3-oxo-tetra-decanoyl-ACP + proton + Nicotinamide adenine dinucleotide phosphate - reduced ⇌ 13-methyl-3-hydroxy-tetra-decanoyl-ACP + Nicotinamide adenine dinucleotide phosphate  (cytosol)
   Genes: SEEN536_RS36175

21. 13-methyl-3-hydroxy-tetra-decanoyl-ACP hydro-lyase (3HAD13M14), EC 4.2.1.59
   13-methyl-3-hydroxy-tetra-decanoyl-ACP → 13-methyl-trans-tetra-dec-2-enoyl-ACP + Water  (cytosol)

22. 13-methyl-trans-tetra-dec-2-enoyl-ACPNAD+ oxidoreductase (A-specific) (EAR13M14x), EC 1.3.1.9
   13-methyl-trans-tetra-dec-2-enoyl-ACP + proton + Nicotinamide adenine dinucleotide - reduced → 13-methyl-tetra-decanoyl-ACP + Nicotinamide adenine dinucleotide  (cytosol)
   Genes: SEEN536_RS33150

23. 13-methyl-tetra-decanoyl-ACPmalonyl-[acyl-carrier-protein] C-acyltransferase (decarboxylating) (3OAS13M14), EC 2.3.1.41
   13-methyl-tetra-decanoyl-ACP + proton + Malonyl-[acyl-carrier protein] → 15-methyl-3-oxo-hexa-decanoyl-ACP + acyl carrier protein + Carbon dioxide  (cytosol)
   Genes: SEEN536_RS36165 and SEEN536_RS36185

24. 15-methyl-3-oxo-hexa-decanoyl-ACPNADP+ oxidoreductase (3OAR15M16), EC 1.1.1.100
   15-methyl-3-oxo-hexa-decanoyl-ACP + proton + Nicotinamide adenine dinucleotide phosphate - reduced ⇌ 15-methyl-3-hydroxy-hexa-decanoyl-ACP + Nicotinamide adenine dinucleotide phosphate  (cytosol)
   Genes: SEEN536_RS36175

25. 15-methyl-3-hydroxy-hexa-decanoyl-ACP hydro-lyase (3HAD15M16), EC 4.2.1.59
   15-methyl-3-hydroxy-hexa-decanoyl-ACP → 15-methyl-trans-hexa-dec-2-enoyl-ACP + Water  (cytosol)

26. 15-methyl-trans-hexa-dec-2-enoyl-ACPNAD+ oxidoreductase (A-specific) (EAR15M16x), EC 1.3.1.9
   15-methyl-trans-hexa-dec-2-enoyl-ACP + proton + Nicotinamide adenine dinucleotide - reduced → 15-methyl-hexa-decanoyl-ACP + Nicotinamide adenine dinucleotide  (cytosol)
   Genes: SEEN536_RS33150

27. 4-methyl-3-oxo-hexanoyl-ACPmalonyl-[acyl-carrier-protein] C-acyltransferase (decarboxylating) (3OAS4M3O6), EC 2.3.1.41
   2-methylbutanoyl-ACP,2-methylbutyryl-ACP + proton + Malonyl-[acyl-carrier protein] → 4-methyl-3-oxo-hexanoyl-ACP + acyl carrier protein + Carbon dioxide  (cytosol)
   Genes: SEEN536_RS36165 and SEEN536_RS36185

28. 4-methyl-3-oxo-hexanoyl-ACPNADP+ oxidoreductase (3OAR4M6), EC 1.1.1.100
   4-methyl-3-oxo-hexanoyl-ACP + proton + Nicotinamide adenine dinucleotide phosphate - reduced ⇌ 4-methyl-3-hydroxy-hexanoyl-ACP + Nicotinamide adenine dinucleotide phosphate  (cytosol)
   Genes: SEEN536_RS36175

29. 4-methyl-3-hydroxy-hexanoyl-ACP hydro-lyase (3HAD4M6), EC 4.2.1.59
   4-methyl-3-hydroxy-hexanoyl-ACP → 4-methyl-trans-hex-2-enoyl-ACP + Water  (cytosol)

30. 4-methyl-trans-hex-2-enoyl-ACPNAD+ oxidoreductase (A-specific) (EAR4M6x), EC 1.3.1.9
   4-methyl-trans-hex-2-enoyl-ACP + proton + Nicotinamide adenine dinucleotide - reduced → 4-methyl-hexanoyl-ACP + Nicotinamide adenine dinucleotide  (cytosol)
   Genes: SEEN536_RS33150

31. 4-methyl-hexanoyl-ACPmalonyl-[acyl-carrier-protein] C-acyltransferase (decarboxylating) (3OAS4M6), EC 2.3.1.41
   4-methyl-hexanoyl-ACP + proton + Malonyl-[acyl-carrier protein] → 6-methyl-3-oxo-octanoyl-ACP + acyl carrier protein + Carbon dioxide  (cytosol)
   Genes: SEEN536_RS36185 and SEEN536_RS36165

32. 6-methyl-3-oxo-octanoyl-ACPNADP+ oxidoreductase (3OAR6M8), EC 1.1.1.100
   6-methyl-3-oxo-octanoyl-ACP + proton + Nicotinamide adenine dinucleotide phosphate - reduced ⇌ 6-methyl-3-hydroxy-octanoyl-ACP + Nicotinamide adenine dinucleotide phosphate  (cytosol)
   Genes: SEEN536_RS36175

33. 6-methyl-3-hydroxy-octanoyl-ACP hydro-lyase (3HAD6M8), EC 4.2.1.59
   6-methyl-3-hydroxy-octanoyl-ACP → 6-methyl-trans-oct-2-enoyl-ACP + Water  (cytosol)

34. 6-methyl-trans-oct-2-enoyl-ACPNAD+ oxidoreductase (A-specific) (EAR6M8x), EC 1.3.1.9
   6-methyl-trans-oct-2-enoyl-ACP + proton + Nicotinamide adenine dinucleotide - reduced → 6-methyl-octanoyl-ACP + Nicotinamide adenine dinucleotide  (cytosol)
   Genes: SEEN536_RS33150

35. 6-methyl-octanoyl-ACPmalonyl-[acyl-carrier-protein] C-acyltransferase (decarboxylating) (3OAS6M8), EC 2.3.1.41
   6-methyl-octanoyl-ACP + proton + Malonyl-[acyl-carrier protein] → 8-methyl-3-oxo-decanoyl-ACP + acyl carrier protein + Carbon dioxide  (cytosol)
   Genes: SEEN536_RS36165 and SEEN536_RS36185

36. 8-methyl-3-oxo-decanoyl-ACPNADP+ oxidoreductase (3OAR8M10), EC 1.1.1.100
   8-methyl-3-oxo-decanoyl-ACP + proton + Nicotinamide adenine dinucleotide phosphate - reduced ⇌ 8-methyl-3-hydroxy-decanoyl-ACP + Nicotinamide adenine dinucleotide phosphate  (cytosol)
   Genes: SEEN536_RS36175

37. 8-methyl-3-hydroxy-decanoyl-ACP hydro-lyase (3HAD8M10), EC 4.2.1.59
   8-methyl-3-hydroxy-decanoyl-ACP → 8-methyl-trans-dec-2-enoyl-ACP + Water  (cytosol)

38. 8-methyl-trans-dec-2-enoyl-ACPNAD+ oxidoreductase (A-specific) (EAR8M10x), EC 1.3.1.9
   8-methyl-trans-dec-2-enoyl-ACP + proton + Nicotinamide adenine dinucleotide - reduced → 8-methyl-decanoyl-ACP + Nicotinamide adenine dinucleotide  (cytosol)
   Genes: SEEN536_RS33150

39. 8-methyl-decanoyl-ACPmalonyl-[acyl-carrier-protein] C-acyltransferase (decarboxylating) (3OAS8M10), EC 2.3.1.41
   8-methyl-decanoyl-ACP + proton + Malonyl-[acyl-carrier protein] → 10-methyl-3-oxo-dodecanoyl-ACP + acyl carrier protein + Carbon dioxide  (cytosol)
   Genes: SEEN536_RS36165 and SEEN536_RS36185

40. 10-methyl-3-oxo-dodecanoyl-ACPNADP+ oxidoreductase (3OAR10M12), EC 1.1.1.100
   10-methyl-3-oxo-dodecanoyl-ACP + proton + Nicotinamide adenine dinucleotide phosphate - reduced ⇌ 10-methyl-3-hydroxy-dodecanoyl-ACP + Nicotinamide adenine dinucleotide phosphate  (cytosol)
   Genes: SEEN536_RS36175

41. 10-methyl-3-hydroxy-dodecanoyl-ACP hydro-lyase (3HAD10M12), EC 4.2.1.59
   10-methyl-3-hydroxy-dodecanoyl-ACP → 10-methyl-trans-dodec-2-enoyl-ACP + Water  (cytosol)

42. 10-methyl-trans-dodec-2-enoyl-ACPNAD+ oxidoreductase (A-specific) (EAR10M12x), EC 1.3.1.9
   10-methyl-trans-dodec-2-enoyl-ACP + proton + Nicotinamide adenine dinucleotide - reduced → 10-methyl-dodecanoyl-ACP + Nicotinamide adenine dinucleotide  (cytosol)
   Genes: SEEN536_RS33150

43. 10-methyl-dodecanoyl-ACPmalonyl-[acyl-carrier-protein] C-acyltransferase (decarboxylating) (3OAS10M12), EC 2.3.1.41
   10-methyl-dodecanoyl-ACP + proton + Malonyl-[acyl-carrier protein] → 12-methyl-3-oxo-tetra-decanoyl-ACP + acyl carrier protein + Carbon dioxide  (cytosol)
   Genes: SEEN536_RS36185 and SEEN536_RS36165

44. 12-methyl-3-oxo-tetra-decanoyl-ACPNADP+ oxidoreductase (3OAR12M14), EC 1.1.1.100
   12-methyl-3-oxo-tetra-decanoyl-ACP + proton + Nicotinamide adenine dinucleotide phosphate - reduced ⇌ 12-methyl-3-hydroxy-tetra-decanoyl-ACP + Nicotinamide adenine dinucleotide phosphate  (cytosol)
   Genes: SEEN536_RS36175

45. 12-methyl-3-hydroxy-tetra-decanoyl-ACP hydro-lyase (3HAD12M14), EC 4.2.1.59
   12-methyl-3-hydroxy-tetra-decanoyl-ACP → 12-methyl-trans-tetra-dec-2-enoyl-ACP + Water  (cytosol)

46. 12-methyl-trans-tetra-dec-2-enoyl-ACPNAD+ oxidoreductase (A-specific) (EAR12M14x), EC 1.3.1.9
   12-methyl-trans-tetra-dec-2-enoyl-ACP + proton + Nicotinamide adenine dinucleotide - reduced → 12-methyl-tetra-decanoyl-ACP + Nicotinamide adenine dinucleotide  (cytosol)
   Genes: SEEN536_RS33150

47. 12-methyl-tetra-decanoyl-ACPmalonyl-[acyl-carrier-protein] C-acyltransferase (decarboxylating) (3OAS12M14), EC 2.3.1.41
   12-methyl-tetra-decanoyl-ACP + proton + Malonyl-[acyl-carrier protein] → 14-methyl-3-oxo-hexa-decanoyl-ACP + acyl carrier protein + Carbon dioxide  (cytosol)
   Genes: SEEN536_RS36185 and SEEN536_RS36165

48. 14-methyl-3-oxo-hexa-decanoyl-ACPNADP+ oxidoreductase (3OAR14M16), EC 1.1.1.100
   14-methyl-3-oxo-hexa-decanoyl-ACP + proton + Nicotinamide adenine dinucleotide phosphate - reduced ⇌ 14-methyl-3-hydroxy-hexa-decanoyl-ACP + Nicotinamide adenine dinucleotide phosphate  (cytosol)
   Genes: SEEN536_RS36175

49. 14-methyl-3-hydroxy-hexa-decanoyl-ACP hydro-lyase (3HAD14M16), EC 4.2.1.59
   14-methyl-3-hydroxy-hexa-decanoyl-ACP → 14-methyl-trans-hexa-dec-2-enoyl-ACP + Water  (cytosol)

50. 14-methyl-trans-hexa-dec-2-enoyl-ACPNAD+ oxidoreductase (A-specific) (EAR14M16x), EC 1.3.1.9
   14-methyl-trans-hexa-dec-2-enoyl-ACP + proton + Nicotinamide adenine dinucleotide - reduced → 14-methyl-hexa-decanoyl-ACP + Nicotinamide adenine dinucleotide  (cytosol)
   Genes: SEEN536_RS33150

51. 10-methyl-trans-undec-2-enoyl-ACPNAD+ oxidoreductase (A-specific) (EAR10M11x), EC 1.3.1.9
   10-methyl-trans-undec-2-enoyl-ACP + proton + Nicotinamide adenine dinucleotide - reduced → 10-methyl-undecanoyl-ACP + Nicotinamide adenine dinucleotide  (cytosol)
   Genes: SEEN536_RS33150

52. 10-methyl-undecanoyl-ACPmalonyl-[acyl-carrier-protein] C-acyltransferase (decarboxylating) (3OAS10M11), EC 2.3.1.41
   10-methyl-undecanoyl-ACP + proton + Malonyl-[acyl-carrier protein] → 12-methyl-3-oxo-tridecanoyl-ACP + acyl carrier protein + Carbon dioxide  (cytosol)
   Genes: SEEN536_RS36165 and SEEN536_RS36185

53. 12-methyl-3-oxo-tridecanoyl-ACPNADP+ oxidoreductase (3OAR12M13), EC 1.1.1.100
   12-methyl-3-oxo-tridecanoyl-ACP + proton + Nicotinamide adenine dinucleotide phosphate - reduced ⇌ 12-methyl-3-hydroxy-tridecanoyl-ACP + Nicotinamide adenine dinucleotide phosphate  (cytosol)
   Genes: SEEN536_RS36175

54. 12-methyl-trans-tridec-2-enoyl-ACPNAD+ oxidoreductase (A-specific) (EAR12M13x), EC 1.3.1.9
   12-methyl-trans-tridec-2-enoyl-ACP + proton + Nicotinamide adenine dinucleotide - reduced → 12-methyl-tridecanoyl-ACP + Nicotinamide adenine dinucleotide  (cytosol)
   Genes: SEEN536_RS33150

55. 12-methyl-tridecanoyl-ACPmalonyl-[acyl-carrier-protein] C-acyltransferase (decarboxylating) (3OAS12M13), EC 2.3.1.41
   12-methyl-tridecanoyl-ACP + proton + Malonyl-[acyl-carrier protein] → 14-methyl-3-oxo-pentadecanoyl-ACP + acyl carrier protein + Carbon dioxide  (cytosol)
   Genes: SEEN536_RS36185 and SEEN536_RS36165

56. 14-methyl-3-oxo-pentadecanoyl-ACPNADP+ oxidoreductase (3OAR14M15), EC 1.1.1.100
   14-methyl-3-oxo-pentadecanoyl-ACP + proton + Nicotinamide adenine dinucleotide phosphate - reduced ⇌ 14-methyl-3-hydroxy-pentadecanoyl-ACP + Nicotinamide adenine dinucleotide phosphate  (cytosol)
   Genes: SEEN536_RS36175

57. 14-methyl-trans-pentadec-2-enoyl-ACPNAD+ oxidoreductase (A-specific) (EAR14M15x), EC 1.3.1.9
   14-methyl-trans-pentadec-2-enoyl-ACP + proton + Nicotinamide adenine dinucleotide - reduced → 14-methyl-pentadecanoyl-ACP + Nicotinamide adenine dinucleotide  (cytosol)
   Genes: SEEN536_RS33150

58. 4-methyl-trans-pent-2-enoyl-ACPNAD+ oxidoreductase (A-specific) (EAR4M5x), EC 1.3.1.9
   4-methyl-trans-pent-2-enoyl-ACP + proton + Nicotinamide adenine dinucleotide - reduced → 4-methyl-pentanoyl-ACP + Nicotinamide adenine dinucleotide  (cytosol)
   Genes: SEEN536_RS33150

59. 4-methyl-pentanoyl-ACPmalonyl-[acyl-carrier-protein] C-acyltransferase (decarboxylating) (3OAS4M5), EC 2.3.1.41
   4-methyl-pentanoyl-ACP + proton + Malonyl-[acyl-carrier protein] → 6-methyl-3-oxo-heptanoyl-ACP + acyl carrier protein + Carbon dioxide  (cytosol)
   Genes: SEEN536_RS36185 and SEEN536_RS36165

60. 6-methyl-3-oxo-heptanoyl-ACPNADP+ oxidoreductase (3OAR6M7), EC 1.1.1.100
   6-methyl-3-oxo-heptanoyl-ACP + proton + Nicotinamide adenine dinucleotide phosphate - reduced ⇌ 6-methyl-3-hydroxy-heptanoyl-ACP + Nicotinamide adenine dinucleotide phosphate  (cytosol)
   Genes: SEEN536_RS36175

61. 6-methyl-trans-hept-2-enoyl-ACPNAD+ oxidoreductase (A-specific) (EAR6M7x), EC 1.3.1.9
   6-methyl-trans-hept-2-enoyl-ACP + proton + Nicotinamide adenine dinucleotide - reduced → 6-methyl-heptanoyl-ACP + Nicotinamide adenine dinucleotide  (cytosol)
   Genes: SEEN536_RS33150

62. 6-methyl-heptanoyl-ACPmalonyl-[acyl-carrier-protein] C-acyltransferase (decarboxylating) (3OAS6M7), EC 2.3.1.41
   6-methyl-heptanoyl-ACP + proton + Malonyl-[acyl-carrier protein] → 8-methyl-3-oxo-nonanoyl-ACP + acyl carrier protein + Carbon dioxide  (cytosol)
   Genes: SEEN536_RS36185 and SEEN536_RS36165

63. 8-methyl-3-oxo-nonanoyl-ACPNADP+ oxidoreductase (3OAR8M9), EC 1.1.1.100
   8-methyl-3-oxo-nonanoyl-ACP + proton + Nicotinamide adenine dinucleotide phosphate - reduced ⇌ 8-methyl-3-hydroxy-nonanoyl-ACP + Nicotinamide adenine dinucleotide phosphate  (cytosol)
   Genes: SEEN536_RS36175

64. 8-methyl-trans-non-2-enoyl-ACPNAD+ oxidoreductase (A-specific) (EAR8M9x), EC 1.3.1.9
   8-methyl-trans-non-2-enoyl-ACP + proton + Nicotinamide adenine dinucleotide - reduced → 8-methyl-nonanoyl-ACP + Nicotinamide adenine dinucleotide  (cytosol)
   Genes: SEEN536_RS33150

65. 8-methyl-nonanoyl-ACPmalonyl-[acyl-carrier-protein] C-acyltransferase (decarboxylating) (3OAS8M9), EC 2.3.1.41
   8-methyl-nonanoyl-ACP + proton + Malonyl-[acyl-carrier protein] → 10-methyl-3-oxo-undecanoyl-ACP + acyl carrier protein + Carbon dioxide  (cytosol)
   Genes: SEEN536_RS36165 and SEEN536_RS36185

66. 10-methyl-3-oxo-undecanoyl-ACPNADP+ oxidoreductase (3OAR10M11), EC 1.1.1.100
   10-methyl-3-oxo-undecanoyl-ACP + proton + Nicotinamide adenine dinucleotide phosphate - reduced ⇌ 10-methyl-3-hydroxy-undecanoyl-ACP + Nicotinamide adenine dinucleotide phosphate  (cytosol)
   Genes: SEEN536_RS36175

67. 3-hydroxyacyl-CoA dehydratase (3-hydroxyisobutyryl-CoA) (ECOAH12), EC 4.2.1.17
   2-Methylprop-2-enoyl-CoA + Water → (S)-3-Hydroxyisobutyryl-CoA  (cytosol)
   Genes: SEEN536_RS42015 or SEEN536_RS28490

68. 2-Methylprop-2-enoyl-CoA (2-Methylbut-2-enoyl-CoA) (ECOAH9), EC 4.2.1.17
   2-methylcrotonoyl-CoA(4-) + Water ⇌ (2S,3S)-3-hydroxy-2-methylbutanoyl-CoA(4-)  (cytosol)
   Genes: SEEN536_RS28490 or SEEN536_RS42015

69. 3-hydroxyacyl-CoA dehydrogenase (2-Methylacetoacetyl-CoA) (HACD9), EC 1.1.1.35
   (2S,3S)-3-hydroxy-2-methylbutanoyl-CoA(4-) + Nicotinamide adenine dinucleotide ⇌ 2-methylacetoacetyl-CoA(4-) + proton + Nicotinamide adenine dinucleotide - reduced  (cytosol)
   Genes: (unknown gene and (SEEN536_RS28490 or SEEN536_RS42015)) or (SEEN536_RS42015 or SEEN536_RS28490)

70. Fatty-Acid- Coenzyme A Ligase (Tetradecanoate) (FACOAL140i), EC 6.2.1.3
   ATP + Coenzyme A + tetradecanoate (n-C14:0) → AMP + Diphosphate + Tetradecanoyl-CoA (n-C14:0CoA)  (cytosol)
   Genes: SEEN536_RS33725 or WP_000758418.1

71. C160 Fatty Acid Activation (FACOAL160i), EC 6.2.1.3
   ATP + Coenzyme A + Hexadecanoate (n-C16:0) → AMP + Palmitoyl-CoA (n-C16:0CoA) + Diphosphate  (cytosol)
   Genes: SEEN536_RS33725 or WP_000758418.1

72. Fatty-Acid- Coenzyme A Ligase (Hexadecenoate) (FACOAL161)
   ATP + Coenzyme A + Hexadecenoate (n-C16:1) ⇌ AMP + Hexadecenoyl-CoA (n-C16:1CoA) + Diphosphate  (cytosol)
   Genes: WP_000758418.1 or SEEN536_RS33725

73. C180 Fatty Acid Activation (FACOAL180i), EC 6.2.1.3
   ATP + Coenzyme A + octadecanoate (n-C18:0) → AMP + Diphosphate + Stearoyl-CoA (n-C18:0CoA)  (cytosol)
   Genes: WP_000758418.1 or SEEN536_RS33725

74. C181 Fatty Acid Activation (FACOAL181i), EC 6.2.1.3
   ATP + Coenzyme A + octadecenoate (n-C18:1) → AMP + Octadecenoyl-CoA (n-C18:1CoA) + Diphosphate  (cytosol)
   Genes: WP_000758418.1 or SEEN536_RS33725

75. fatty-acid--CoA ligase (ANTEISO15) (FACOALAI15), EC 6.2.1.3
   ATP + Coenzyme A + Fatty acid (Anteiso-C15:0) ⇌ fa4coa,Anteiso-C15:0 CoA Anteisopentadecanoyl-CoA + AMP + Diphosphate  (cytosol)
   Genes: WP_000758418.1 or SEEN536_RS33725

76. fatty-acid--CoA ligase (ANTEISO17) (FACOALAI17), EC 6.2.1.3
   ATP + Coenzyme A + Fatty acid (Anteiso-C17:0) ⇌ fa12coa,Anteiso-C17:0 CoA Anteisoheptadecanoyl-CoA + AMP + Diphosphate  (cytosol)
   Genes: SEEN536_RS33725 or WP_000758418.1

77. fatty-acid--CoA ligase (ISO14) (FACOALI14), EC 6.2.1.3
   ATP + Coenzyme A + Fatty acid (Iso-C14:0) ⇌ AMP + fa1coa,Iso-C14:0 CoA Isotetradecanoyl-CoA + Diphosphate  (cytosol)
   Genes: WP_000758418.1 or SEEN536_RS33725

78. fatty-acid--CoA ligase (ISO15) (FACOALI15), EC 6.2.1.3
   ATP + Coenzyme A + Fatty acid (Iso-C15:0) ⇌ AMP + fa3coa,Iso-C15:0 CoA Isopentadecanoyl-CoA + Diphosphate  (cytosol)
   Genes: WP_000758418.1 or SEEN536_RS33725

79. fatty-acid--CoA ligase (ISO16) (FACOALI16), EC 6.2.1.3
   ATP + Coenzyme A + Fatty acid (iso-C16:0) ⇌ AMP + fa6coa,Iso-C16:0 CoA Isohexadecanoyl-CoA + Diphosphate  (cytosol)
   Genes: SEEN536_RS33725 or WP_000758418.1

80. fatty-acid--CoA ligase (ISO17) (FACOALI17), EC 6.2.1.3
   ATP + Coenzyme A + Fatty acid (Iso-C17:0) ⇌ AMP + fa11coa, Iso-C17:0 CoA Isoheptadecanoyl-CoA + Diphosphate  (cytosol)
   Genes: WP_000758418.1 or SEEN536_RS33725

81. 3-hydroxyacyl-CoA dehydrogenase (acetoacetyl-CoA) (HACD1), EC 1.1.1.35
   Acetoacetyl-CoA + proton + Nicotinamide adenine dinucleotide - reduced ⇌ (S)-3-hydroxybutanoyl-CoA(4-) + Nicotinamide adenine dinucleotide  (cytosol)
   Genes: (unknown gene and (SEEN536_RS42015 or SEEN536_RS28490)) or (SEEN536_RS42015 or SEEN536_RS28490)

82. 3-hydroxyacyl-CoA dehydratase (3-hydroxybutanoyl-CoA) (ECOAH1), EC 4.2.1.17
   (S)-3-hydroxybutanoyl-CoA(4-) ⇌ crotonoyl-CoA(4-) + Water  (cytosol)
   Genes: SEEN536_RS28490 or SEEN536_RS42015

83. 3-hydroxyacyl-CoA dehydrogenase (3-oxohexanoyl-CoA) (HACD2), EC 1.1.1.35
   3-Oxohexanoyl-CoA + proton + Nicotinamide adenine dinucleotide - reduced ⇌ (S)-3-Hydroxyhexanoyl-CoA + Nicotinamide adenine dinucleotide  (cytosol)
   Genes: ((SEEN536_RS42015 or SEEN536_RS28490) and unknown gene) or (SEEN536_RS42015 or SEEN536_RS28490)

84. 3-hydroxyacyl-CoA dehydrogenase (3-oxooctanoyl-CoA) (HACD3), EC 1.1.1.35
   3-Oxooctanoyl-CoA + proton + Nicotinamide adenine dinucleotide - reduced ⇌ (S)-3-Hydroxyoctanoyl-CoA + Nicotinamide adenine dinucleotide  (cytosol)
   Genes: ((SEEN536_RS42015 or SEEN536_RS28490) and unknown gene) or (SEEN536_RS42015 or SEEN536_RS28490)

85. 3-hydroxyacyl-CoA dehydratase (3-hydroxyoctanoyl-CoA) (ECOAH3), EC 4.2.1.17
   (S)-3-Hydroxyoctanoyl-CoA ⇌ Water + trans-Oct-2-enoyl-CoA  (cytosol)
   Genes: SEEN536_RS42015 or SEEN536_RS28490

86. 3-hydroxyacyl-CoA dehydrogenase (3-oxodecanoyl-CoA) (HACD4), EC 1.1.1.35
   3-Oxodecanoyl-CoA + proton + Nicotinamide adenine dinucleotide - reduced ⇌ (S)-3-Hydroxydecanoyl-CoA + Nicotinamide adenine dinucleotide  (cytosol)
   Genes: (unknown gene and (SEEN536_RS28490 or SEEN536_RS42015)) or (SEEN536_RS42015 or SEEN536_RS28490)

87. 3-hydroxyacyl-CoA dehydratase (3-hydroxydecanoyl-CoA) (ECOAH4), EC 4.2.1.17
   (S)-3-Hydroxydecanoyl-CoA ⇌ trans-Dec-2-enoyl-CoA + Water  (cytosol)
   Genes: SEEN536_RS28490 or SEEN536_RS42015

88. 3-hydroxyacyl-CoA dehydrogenase (3-oxododecanoyl-CoA) (HACD5), EC 1.1.1.35
   3-Oxododecanoyl-CoA + proton + Nicotinamide adenine dinucleotide - reduced ⇌ (S)-3-Hydroxydodecanoyl-CoA + Nicotinamide adenine dinucleotide  (cytosol)
   Genes: ((SEEN536_RS42015 or SEEN536_RS28490) and unknown gene) or (SEEN536_RS42015 or SEEN536_RS28490)

89. 3-hydroxyacyl-CoA dehydratase (3-hydroxydodecanoyl-CoA) (ECOAH5), EC 4.2.1.17
   (S)-3-Hydroxydodecanoyl-CoA ⇌ trans-Dodec-2-enoyl-CoA + Water  (cytosol)
   Genes: SEEN536_RS28490 or SEEN536_RS42015

90. 3-hydroxyacyl-CoA dehydrogenase (3-oxotetradecanoyl-CoA) (HACD6), EC 1.1.1.35
   3-Oxotetradecanoyl-CoA + proton + Nicotinamide adenine dinucleotide - reduced ⇌ (S)-3-Hydroxytetradecanoyl-CoA + Nicotinamide adenine dinucleotide  (cytosol)
   Genes: (unknown gene and (SEEN536_RS42015 or SEEN536_RS28490)) or (SEEN536_RS42015 or SEEN536_RS28490)

91. 3-hydroxyacyl-CoA dehydratase (3-hydroxytetradecanoyl-CoA) (ECOAH6), EC 4.2.1.17
   (S)-3-Hydroxytetradecanoyl-CoA ⇌ Water + trans-Tetradec-2-enoyl-CoA  (cytosol)
   Genes: SEEN536_RS42015 or SEEN536_RS28490

92. 3-hydroxyacyl-CoA dehydrogenase (3-oxohexadecanoyl-CoA) (HACD7), EC 1.1.1.35
   3-oxopalmitoyl-CoA(4-) + proton + Nicotinamide adenine dinucleotide - reduced ⇌ (S)-3-Hydroxyhexadecanoyl-CoA + Nicotinamide adenine dinucleotide  (cytosol)
   Genes: ((SEEN536_RS42015 or SEEN536_RS28490) and unknown gene) or (SEEN536_RS28490 or SEEN536_RS42015)

93. 3-hydroxyacyl-CoA dehydratase (3-hydroxyhexadecanoyl-CoA) (ECOAH7), EC 4.2.1.17
   (S)-3-Hydroxyhexadecanoyl-CoA ⇌ Water + trans-Hexadec-2-enoyl-CoA  (cytosol)
   Genes: SEEN536_RS28490 or SEEN536_RS42015

94. 3-hydroxyadipyl-CoA dehydrogenase (NADH) (HADPCOADH3), EC 1.1.1.35
   (3S)-3-Hydroxyadipyl-CoA + Nicotinamide adenine dinucleotide → proton + Nicotinamide adenine dinucleotide - reduced + 3-Oxoadipyl-CoA  (cytosol)
   Genes: (unknown gene and (SEEN536_RS42015 or SEEN536_RS28490)) or (SEEN536_RS28490 or SEEN536_RS42015)

95. beta-ketoacyl-ACP synthase (KAS14), EC 2.3.1.41
   Acetyl-ACP + proton + Malonyl-[acyl-carrier protein] → acyl carrier protein + Acetoacetyl-ACP + Carbon dioxide  (cytosol)
   Genes: (SEEN536_RS36165 and SEEN536_RS36185) or SEEN536_RS41965

96. 3-oxoacyl-[acyl-carrier-protein] reductase (n-C4:0) (3OAR40), EC 1.1.1.100
   Acetoacetyl-ACP + proton + Nicotinamide adenine dinucleotide phosphate - reduced ⇌ (3R)-3-Hydroxyacyl-[acyl-carrier protein] + Nicotinamide adenine dinucleotide phosphate  (cytosol)
   Genes: SEEN536_RS36175

97. 3-hydroxyacyl-[acyl-carrier-protein] dehydratase (n-C4:0) (3HAD40), EC 4.2.1.59
   (3R)-3-Hydroxyacyl-[acyl-carrier protein] → But-2-enoyl-[acyl-carrier protein] + Water  (cytosol)

98. enoyl-[acyl-carrier-protein] reductase (NADH) (n-C4:0) (EAR40x), EC 1.3.1.9
   But-2-enoyl-[acyl-carrier protein] + proton + Nicotinamide adenine dinucleotide - reduced → Butyryl-ACP (n-C4:0ACP) + Nicotinamide adenine dinucleotide  (cytosol)
   Genes: SEEN536_RS33150

99. 3-oxoacyl-[acyl-carrier-protein] synthase (n-C6:0) (3OAS60), EC 2.3.1.41
   Butyryl-ACP (n-C4:0ACP) + proton + Malonyl-[acyl-carrier protein] → 3-Oxohexanoyl-[acyl-carrier protein] + acyl carrier protein + Carbon dioxide  (cytosol)
   Genes: (SEEN536_RS36185 and SEEN536_RS36165) or SEEN536_RS41965

100. 3-oxoacyl-[acyl-carrier-protein] reductase (n-C6:0) (3OAR60), EC 1.1.1.100
   3-Oxohexanoyl-[acyl-carrier protein] + proton + Nicotinamide adenine dinucleotide phosphate - reduced ⇌ (R)-3-Hydroxyhexanoyl-[acyl-carrier protein] + Nicotinamide adenine dinucleotide phosphate  (cytosol)
   Genes: SEEN536_RS36175

101. 3-hydroxyacyl-[acyl-carrier-protein] dehydratase (n-C6:0) (3HAD60), EC 4.2.1.59
   (R)-3-Hydroxyhexanoyl-[acyl-carrier protein] → Water + trans-Hex-2-enoyl-[acyl-carrier protein]  (cytosol)

102. enoyl-[acyl-carrier-protein] reductase (NADH) (n-C6:0) (EAR60x), EC 1.3.1.9
   proton + Nicotinamide adenine dinucleotide - reduced + trans-Hex-2-enoyl-[acyl-carrier protein] → Hexanoyl-ACP (n-C6:0ACP) + Nicotinamide adenine dinucleotide  (cytosol)
   Genes: SEEN536_RS33150

103. 3-oxoacyl-[acyl-carrier-protein] synthase (n-C8:0) (3OAS80), EC 2.3.1.41
   proton + Hexanoyl-ACP (n-C6:0ACP) + Malonyl-[acyl-carrier protein] → 3-Oxooctanoyl-[acyl-carrier protein] + acyl carrier protein + Carbon dioxide  (cytosol)
   Genes: (SEEN536_RS36165 and SEEN536_RS36185) or SEEN536_RS41965

104. 3-oxoacyl-[acyl-carrier-protein] reductase (n-C8:0) (3OAR80), EC 1.1.1.100
   3-Oxooctanoyl-[acyl-carrier protein] + proton + Nicotinamide adenine dinucleotide phosphate - reduced ⇌ (R)-3-Hydroxyoctanoyl-[acyl-carrier protein] + Nicotinamide adenine dinucleotide phosphate  (cytosol)
   Genes: SEEN536_RS36175

105. 3-hydroxyacyl-[acyl-carrier-protein] dehydratase (n-C8:0) (3HAD80), EC 4.2.1.59
   (R)-3-Hydroxyoctanoyl-[acyl-carrier protein] → Water + trans-Oct-2-enoyl-[acyl-carrier protein]  (cytosol)

106. enoyl-[acyl-carrier-protein] reductase (NADH) (n-C8:0) (EAR80x), EC 1.3.1.9
   proton + Nicotinamide adenine dinucleotide - reduced + trans-Oct-2-enoyl-[acyl-carrier protein] → Nicotinamide adenine dinucleotide + Octanoyl-ACP (n-C8:0ACP)  (cytosol)
   Genes: SEEN536_RS33150

107. 3-oxoacyl-[acyl-carrier-protein] synthase (n-C10:0) (3OAS100), EC 2.3.1.41
   proton + Malonyl-[acyl-carrier protein] + Octanoyl-ACP (n-C8:0ACP) → 3-Oxodecanoyl-[acyl-carrier protein] + acyl carrier protein + Carbon dioxide  (cytosol)
   Genes: (SEEN536_RS36165 and SEEN536_RS36185) or SEEN536_RS41965

108. 3-oxoacyl-[acyl-carrier-protein] reductase (n-C10:0) (3OAR100), EC 1.1.1.100
   3-Oxodecanoyl-[acyl-carrier protein] + proton + Nicotinamide adenine dinucleotide phosphate - reduced ⇌ (R)-3-Hydroxydecanoyl-[acyl-carrier protein] + Nicotinamide adenine dinucleotide phosphate  (cytosol)
   Genes: SEEN536_RS36175

109. 3-hydroxyacyl-[acyl-carrier-protein] dehydratase (n-C10:0) (3HAD100), EC 4.2.1.59
   (R)-3-Hydroxydecanoyl-[acyl-carrier protein] → Water + trans-Dec-2-enoyl-[acyl-carrier protein]  (cytosol)

110. enoyl-[acyl-carrier-protein] reductase (NADH) (n-C10:0) (EAR100x), EC 1.3.1.9
   proton + Nicotinamide adenine dinucleotide - reduced + trans-Dec-2-enoyl-[acyl-carrier protein] → Decanoyl-ACP (n-C10:0ACP) + Nicotinamide adenine dinucleotide  (cytosol)
   Genes: SEEN536_RS33150

111. 3-oxoacyl-[acyl-carrier-protein] synthase (n-C12:0) (3OAS120), EC 2.3.1.41
   Decanoyl-ACP (n-C10:0ACP) + proton + Malonyl-[acyl-carrier protein] → 3-Oxododecanoyl-[acyl-carrier protein] + acyl carrier protein + Carbon dioxide  (cytosol)
   Genes: (SEEN536_RS36185 and SEEN536_RS36165) or SEEN536_RS41965

112. 3-oxoacyl-[acyl-carrier-protein] reductase (n-C12:0) (3OAR120), EC 1.1.1.100
   3-Oxododecanoyl-[acyl-carrier protein] + proton + Nicotinamide adenine dinucleotide phosphate - reduced ⇌ (R)-3-Hydroxydodecanoyl-[acyl-carrier protein] + Nicotinamide adenine dinucleotide phosphate  (cytosol)
   Genes: SEEN536_RS36175

113. 3-hydroxyacyl-[acyl-carrier-protein] dehydratase (n-C12:0) (3HAD120), EC 4.2.1.59
   (R)-3-Hydroxydodecanoyl-[acyl-carrier protein] → Water + trans-Dodec-2-enoyl-[acyl-carrier protein]  (cytosol)

114. enoyl-[acyl-carrier-protein] reductase (NADH) (n-C12:0) (EAR120x), EC 1.3.1.9
   proton + Nicotinamide adenine dinucleotide - reduced + trans-Dodec-2-enoyl-[acyl-carrier protein] → Dodecanoyl-ACP (n-C12:0ACP) + Nicotinamide adenine dinucleotide  (cytosol)
   Genes: SEEN536_RS33150

115. 3-oxoacyl-[acyl-carrier-protein] synthase (n-C14:0) (3OAS140), EC 2.3.1.41
   Dodecanoyl-ACP (n-C12:0ACP) + proton + Malonyl-[acyl-carrier protein] → 3-Oxotetradecanoyl-[acyl-carrier protein] + acyl carrier protein + Carbon dioxide  (cytosol)
   Genes: (SEEN536_RS36165 and SEEN536_RS36185) or SEEN536_RS41965

116. 3-oxoacyl-[acyl-carrier-protein] reductase (n-C14:0) (3OAR140), EC 1.1.1.100
   3-Oxotetradecanoyl-[acyl-carrier protein] + proton + Nicotinamide adenine dinucleotide phosphate - reduced ⇌ (R)-3-Hydroxytetradecanoyl-[acyl-carrier protein] + Nicotinamide adenine dinucleotide phosphate  (cytosol)
   Genes: SEEN536_RS36175

117. 3-hydroxyacyl-[acyl-carrier-protein] dehydratase (n-C14:0) (3HAD140), EC 4.2.1.59
   (R)-3-Hydroxytetradecanoyl-[acyl-carrier protein] → Water + trans-Tetradec-2-enoyl-[acyl-carrier protein]  (cytosol)

118. enoyl-[acyl-carrier-protein] reductase (NADH) (n-C14:0) (EAR140x), EC 1.3.1.9
   proton + Nicotinamide adenine dinucleotide - reduced + trans-Tetradec-2-enoyl-[acyl-carrier protein] → Myristoyl-ACP (n-C14:0ACP) + Nicotinamide adenine dinucleotide  (cytosol)
   Genes: SEEN536_RS33150

119. 3-oxoacyl-[acyl-carrier-protein] synthase (n-C16:0) (3OAS160), EC 2.3.1.41
   proton + Malonyl-[acyl-carrier protein] + Myristoyl-ACP (n-C14:0ACP) → 3-Oxohexadecanoyl-[acyl-carrier protein] + acyl carrier protein + Carbon dioxide  (cytosol)
   Genes: (SEEN536_RS36165 and SEEN536_RS36185) or SEEN536_RS41965

120. 3-oxoacyl-[acyl-carrier-protein] reductase (n-C16:0) (3OAR160), EC 1.1.1.100
   3-Oxohexadecanoyl-[acyl-carrier protein] + proton + Nicotinamide adenine dinucleotide phosphate - reduced ⇌ R-3-hydroxypalmitoyl-[acyl-carrier protein] + Nicotinamide adenine dinucleotide phosphate  (cytosol)
   Genes: SEEN536_RS36175

121. 3-hydroxyacyl-[acyl-carrier-protein] dehydratase (n-C16:0) (3HAD160), EC 4.2.1.59
   R-3-hydroxypalmitoyl-[acyl-carrier protein] → Water + trans-Hexadec-2-enoyl-[acyl-carrier protein]  (cytosol)

122. enoyl-[acyl-carrier-protein] reductase (NADH) (n-C16:0) (EAR160x), EC 1.3.1.9
   proton + Nicotinamide adenine dinucleotide - reduced + trans-Hexadec-2-enoyl-[acyl-carrier protein] → Nicotinamide adenine dinucleotide + Palmitoyl-ACP (n-C16:0ACP)  (cytosol)
   Genes: SEEN536_RS33150

123. 3-oxoacyl-[acyl-carrier-protein] synthase (n-C18:0) (3OAS180), EC 2.3.1.41
   proton + Malonyl-[acyl-carrier protein] + Palmitoyl-ACP (n-C16:0ACP) → 3-Oxooctadecanoyl-[acyl-carrier protein] + acyl carrier protein + Carbon dioxide  (cytosol)
   Genes: SEEN536_RS36185 and SEEN536_RS36165

124. 3-oxoacyl-[acyl-carrier-protein] reductase (n-C18:0) (3OAR180), EC 1.1.1.100
   3-Oxooctadecanoyl-[acyl-carrier protein] + proton + Nicotinamide adenine dinucleotide phosphate - reduced ⇌ (R)-3-Hydroxyoctadecanoyl-[acyl-carrier protein] + Nicotinamide adenine dinucleotide phosphate  (cytosol)
   Genes: SEEN536_RS36175

125. 3-hydroxyacyl-[acyl-carrier-protein] dehydratase (n-C18:0) (3HAD180), EC 4.2.1.59
   (R)-3-Hydroxyoctadecanoyl-[acyl-carrier protein] → Water + trans-octadec-2-enoyl-[acyl-carrier protein]  (cytosol)

126. enoyl-[acyl-carrier-protein] reductase (NADH) (n-C18:0) (EAR180x), EC 1.3.1.9
   proton + Nicotinamide adenine dinucleotide - reduced + trans-octadec-2-enoyl-[acyl-carrier protein] → Nicotinamide adenine dinucleotide + Octadecanoyl-ACP (n-C18:0ACP)  (cytosol)
   Genes: SEEN536_RS33150

127. Palmitoyl Coenzyme A Hydrolase (RE0578C)
   docosanoylcoa + Water ⇌ Coenzyme A + Behenic acid + proton  (cytosol)
   Genes: SEEN536_RS28050 or WP_000425488.1

128. Palmitoyl Coenzyme A Hydrolase (RE0579C), EC 3.1.2.2
   Water + tetracosanoyl-CoA (n-C24:0CoA) ⇌ Coenzyme A + proton + lignocerate  (cytosol)
   Genes: SEEN536_RS28050 or WP_000425488.1

129. RE3237 (RE3237C)
   Water + nervonyl coenzyme A ⇌ Coenzyme A + proton + nervonate  (cytosol)
   Genes: SEEN536_RS28050 or WP_000425488.1

130. RE3238 (RE3238C)
   11-cis-eicosenoyl-CoA + Water ⇌ Eicosenoic acid + Coenzyme A + proton  (cytosol)
   Genes: SEEN536_RS28050 or WP_000425488.1

131. RE3239 (RE3239C)
   cis-13-docosenoyl-CoA + Water ⇌ Coenzyme A + docosenoic acid (C22:1) + proton  (cytosol)
   Genes: SEEN536_RS28050 or WP_000425488.1

Genes: SEEN536_RS36175, SEEN536_RS36165, SEEN536_RS36185, SEEN536_RS41965, SEEN536_RS33150, SEEN536_RS28490, SEEN536_RS42015, SEEN536_RS33725, WP_000758418.1, SEEN536_RS28050, WP_000425488.1